One subsystem of KBase model GCF_000012845.1, a genome-scale metabolic model of Parabacteroides distasonis ATCC 8503: 56 reactions and 37 genes.
The model file names no subsystems; reactions are grouped by the subsystem or pathway that their identifiers have in BiGG, VMH, KEGG or MetaCyc, so a group may be only a fragment of its pathway.

reaction | equation | compartment | EC | gene rule | PMID
guanosine-3',5'-bis(diphosphate) 3'-diphosphohydrolase | H2O + Guanosine 3',5'-bis(diphosphate) -> PPi + GDP | cytosol | 3.1.7.2 | BDI_RS12745 | -
ATP:AMP phosphotransferase | ATP + AMP + H+ <-> 2 ADP | cytosol | 2.7.4.3 | BDI_RS09495 | -
AMP phosphoribohydrolase | H2O + AMP <-> ribose-5-phosphate + Adenine | cytosol | 3.2.2.4 | BDI_RS05590 | -
Adenine aminohydrolase | H2O + H+ + Adenine -> NH3 + HYXN | cytosol | 3.5.4.2 | BDI_RS14810 | -
IMP:diphosphate phospho-D-ribosyltransferase | PRPP + HYXN -> PPi + H+ + IMP | cytosol | 2.4.2.8 | BDI_RS09500 | -
IMP:L-aspartate ligase (GDP-forming) | GTP + L-Aspartate + IMP -> Phosphate + GDP + 2 H+ + Adenylosuccinate | cytosol | 6.3.4.4 | BDI_RS18920 | -
N6-(1,2-dicarboxyethyl)AMP AMP-lyase (fumarate-forming) | Adenylosuccinate <-> AMP + Fumarate | cytosol | 4.3.2.2 | BDI_RS18625 | -
1-(5'-Phosphoribosyl)-5-amino-4-(N-succinocarboxamide)-imidazole AMP-lyase | SAICAR <-> H+ + Fumarate + AICAR | cytosol | 4.3.2.2 | BDI_RS18625 | -
10-Formyltetrahydrofolate:5'-phosphoribosyl-5-amino-4-imidazolecarboxamide formyltransferase | 10-Formyltetrahydrofolate + AICAR <-> Tetrahydrofolate + FAICAR | cytosol | 2.1.2.3 | BDI_RS09430 | -
10-Formyltetrahydrofolate:5'-phosphoribosylglycinamide formyltransferase | 10-Formyltetrahydrofolate + GAR <-> H+ + Tetrahydrofolate + N-Formyl-GAR | cytosol | 2.1.2.2 | BDI_RS14120 | -
5'-Phosphoribosylformylglycinamide:L-glutamine amido-ligase (ADP-forming) | H2O + ATP + L-Glutamine + N-Formyl-GAR -> ADP + Phosphate + L-Glutamate + H+ + 5'-Phosphoribosylformylglycinamidine | cytosol | 6.3.5.3 | BDI_RS12630 | -
2-(Formamido)-N1-(5-phosphoribosyl)acetamidine cyclo-ligase (ADP-forming) | ATP + 5'-Phosphoribosylformylglycinamidine <-> ADP + Phosphate + H+ + AIR | cytosol | 6.3.3.1 | BDI_RS10515 | -
IMP 1,2-hydrolase (decyclizing) | H2O + IMP <-> FAICAR | cytosol | 2.1.2.3, 3.5.4.10 | BDI_RS09430 | -
Inosine 5'-monophosphate phosphohydrolase | H2O + IMP -> Phosphate + Inosine | cytosol | 3.1.3.5, 3.1.3.99 | BDI_RS07185 and BDI_RS08985 | -
inosine:phosphate alpha-D-ribosyltransferase | Phosphate + Inosine <-> HYXN + Ribose 1-phosphate | cytosol | 2.4.2.1, 2.4.2.15 | BDI_RS05435 and BDI_RS10590 | -
Inosine ribohydrolase | H2O + Inosine <-> D-Ribose + HYXN | cytosol | 3.2.2.1, 3.2.2.2, 3.2.2.8 | BDI_RS08275 | -
Adenosine ribohydrolase | H2O + Adenosine <-> D-Ribose + Adenine | cytosol | 3.2.2.1, 3.2.2.7, 3.2.2.8 | BDI_RS08275 | -
Xanthosine ribohydrolase | H2O + Xanthosine <-> D-Ribose + XAN | cytosol | 3.2.2.1, 3.2.2.8 | BDI_RS08275 | -
Guanosine ribohydrolase | H2O + Guanosine <-> D-Ribose + Guanine | cytosol | 3.2.2.1, 3.2.2.8 | BDI_RS08275 | -
guanosine:phosphate alpha-D-ribosyltransferase | Phosphate + Guanosine <-> Guanine + Ribose 1-phosphate | cytosol | 2.4.2.1, 2.4.2.15 | BDI_RS05435 and BDI_RS10590 | -
GMP:diphosphate 5-phospho-alpha-D-ribosyltransferase | PRPP + Guanine -> PPi + H+ + GMP | cytosol | 2.4.2.22, 2.4.2.7, 2.4.2.8 | BDI_RS09500 | -
Guanosine 5'-monophosphate phosphohydrolase | H2O + GMP -> Phosphate + Guanosine | cytosol | 3.1.3.5 | BDI_RS07185 and BDI_RS08985 | -
ATP:GMP phosphotransferase | ATP + H+ + GMP <-> ADP + GDP | cytosol | 2.7.4.8 | BDI_RS00775 | -
Deoxyguanosine:orthophosphate ribosyltransferase | Phosphate + Deoxyguanosine <-> Guanine + deoxyribose-1-phosphate | cytosol | 2.4.2.1, 2.4.2.4 | BDI_RS05435 and BDI_RS10590 | -
Guanine aminohydrolase | H2O + H+ + Guanine -> NH3 + XAN | cytosol | 3.5.4.3 | BDI_RS05650 | -
XMP:pyrophosphate phosphoribosyltransferase | PRPP + XAN -> PPi + H+ + XMP | cytosol | 2.4.2.22, 2.4.2.8 | BDI_RS09500 or BDI_RS07490 | -
Xanthosine-5'-phosphate:L-glutamine amido-ligase (AMP-forming) | H2O + ATP + L-Glutamine + XMP -> PPi + AMP + L-Glutamate + 3 H+ + GMP | cytosol | 6.3.5.2 | BDI_RS07370 and BDI_RS09150 and BDI_RS09155 | -
Xanthosine 5'-phosphate phosphohydrolase | H2O + XMP -> Phosphate + Xanthosine | cytosol | 3.1.3.5 | BDI_RS07185 and BDI_RS08985 | -
Xanthosine:orthophosphate ribosyltransferase | Phosphate + Xanthosine <-> XAN + Ribose 1-phosphate | cytosol | 2.4.2.-, 2.4.2.1 | BDI_RS05435 and BDI_RS10590 | -
Adenosine:phosphate alpha-D-ribosyltransferase | Phosphate + Adenosine <-> Adenine + Ribose 1-phosphate | cytosol | 2.4.2.1 | BDI_RS05435 and BDI_RS10590 | -
Deoxyadenosine:orthophosphate ribosyltransferase | Phosphate + Deoxyadenosine <-> Adenine + deoxyribose-1-phosphate | cytosol | 2.4.2.1 | BDI_RS05435 and BDI_RS10590 | -
Deoxyinosine:orthophosphate ribosyltransferase | Phosphate + Deoxyinosine <-> HYXN + deoxyribose-1-phosphate | cytosol | 2.4.2.1, 2.4.2.4 | BDI_RS05435 and BDI_RS10590 | -
IMP:NAD+ oxidoreductase | H2O + NAD + IMP <-> NADH + H+ + XMP | cytosol | 1.1.1.205 | BDI_RS11960 and BDI_RS00445 | -
1-(5-Phospho-D-ribosyl)-5-amino-4-imidazolecarboxylate carboxy-lyase | H+ + 5'-Phosphoribosyl-4-carboxy-5-aminoimidazole -> CO2 + AIR | cytosol | 4.1.1.21 | BDI_RS15840 or BDI_RS15840 | -
2'-Deoxyguanosine 5'-monophosphate phosphohydrolase | H2O + dGMP -> Phosphate + Deoxyguanosine | cytosol | 3.1.3.5 | BDI_RS07185 and BDI_RS08985 | -
dGTP triphosphohydrolase | H2O + dGTP <-> Deoxyguanosine + Triphosphate | cytosol | 3.1.5.1 | BDI_RS16875 | -
2'-Deoxyguanosine 5'-triphosphate:oxydized-thioredoxin 2'-oxidoreductase | GTP + trdrd -> H2O + dGTP + trdox | cytosol | 1.17.4.2 | BDI_RS17015 | -
ATP:dGDP phosphotransferase | ATP + dGDP <-> ADP + dGTP | cytosol | 2.7.4.6 | BDI_RS07865 | -
rxn04457 | 5-Hydroxy-2-oxo-4-ureido-2,5-dihydro-1H-imidazole-5-carboxylate -> CO2 + (R)-Allantoin | cytosol | - | - | -
5-phosphoribosylamine:diphosphate phospho-alpha-D-ribosyltransferase (glutamate-amidating) | H2O + L-Glutamine + PRPP -> PPi + L-Glutamate + H+ + 5-Phosphoribosylamine | cytosol | 2.4.2.14 | BDI_RS02870 and BDI_RS01555 | -
5-Phospho-D-ribosylamine:glycine ligase (ADP-forming) | ATP + Glycine + 5-Phosphoribosylamine -> ADP + Phosphate + H+ + GAR | cytosol | 6.3.4.13 | BDI_RS15455 | -
ATP:GDP phosphotransferase | ATP + GDP <-> ADP + GTP | cytosol | 2.7.4.6 | BDI_RS07865 | -
Adenosine 5'-monophosphate phosphohydrolase | H2O + AMP -> Phosphate + Adenosine | cytosol | 3.1.3.5 | BDI_RS07185 and BDI_RS08985 | -
ATP:(d)GMP phosphotransferase | ATP + H+ + dGMP <-> ADP + dGDP | cytosol | 2.7.4.12, 2.7.4.8 | BDI_RS00775 | -
1-(5-Phosphoribosyl)-5-amino-4-carboxyimidazole:L-aspartate ligase (ADP-forming) | ATP + L-Aspartate + 5'-Phosphoribosyl-4-carboxy-5-aminoimidazole -> ADP + Phosphate + H+ + SAICAR | cytosol | 6.3.2.6 | BDI_RS09940 | -
ATP:IDP phosphotransferase | ATP + IDP <-> ADP + ITP | cytosol | 2.7.4.6 | BDI_RS07865 | -
ATP:sulfate adenylyltransferase | ATP + Sulfate <-> PPi + APS | cytosol | 2.7.7.4 | BDI_RS03930 or BDI_RS03935 | -
ATP:adenylylsulfate 3'-phosphotransferase | ATP + APS <-> ADP + 3-phosphoadenylylsulfate + H+ | cytosol | 2.7.1.25 | BDI_RS03925 | -
ATP:GTP 3'-diphosphotransferase | ATP + GTP <-> AMP + 2 H+ + Guanosine 5'-triphosphate,3'-diphosphate | cytosol | 2.7.6.5 | BDI_RS10260 or BDI_RS12745 | -
ATP diphosphate-lyase (cyclizing; 3',5'-cyclic-AMP-forming) | ATP -> PPi + H+ + cAMP | cytosol | 4.6.1.1 | BDI_RS04970 or BDI_RS04970 | -
ATP:dAMP phosphotransferase | ATP + H+ + dAMP <-> ADP + dADP | cytosol | 2.7.4.11, 2.7.4.3 | BDI_RS09495 | -
ATP:dADP phosphotransferase | ATP + dADP <-> ADP + dATP | cytosol | 2.7.4.6 | BDI_RS07865 | -
2',3'-Cyclic AMP 3'-nucleotidohydrolase | H2O + 2',3'-Cyclic AMP -> H+ + 3'-AMP | cytosol | 3.1.4.16 | BDI_RS07185 and BDI_RS08985 | -
2',3'-Cyclic GMP 3'-nucleotidohydrolase | H2O + 2',3'-Cyclic GMP -> H+ + Gp | cytosol | 3.1.4.16 | BDI_RS07185 and BDI_RS08985 | -
2'-Deoxyadenosine 5'-monophosphate phosphohydrolase | H2O + dAMP -> Phosphate + Deoxyadenosine | cytosol | 3.1.3.5 | BDI_RS07185 and BDI_RS08985 | -
2'-Deoxyadenosine 5'-triphosphate:oxydized-thioredoxin 2'-oxidoreductase | ATP + trdrd -> H2O + dATP + trdox | cytosol | 1.17.4.2 | BDI_RS17015 | -

Genes: BDI_RS09500, BDI_RS05435, BDI_RS10590, BDI_RS18625, BDI_RS03925, BDI_RS12745, BDI_RS09495, BDI_RS14810, BDI_RS07185, BDI_RS08985, BDI_RS05590, BDI_RS15840, BDI_RS07370, BDI_RS09150, BDI_RS09155, BDI_RS17015, BDI_RS08275, BDI_RS02870, BDI_RS01555, BDI_RS07865, BDI_RS18920, BDI_RS16875, BDI_RS00775, BDI_RS09940, BDI_RS07490, BDI_RS09430, BDI_RS15455, BDI_RS03930, BDI_RS03935, BDI_RS10260, BDI_RS04970, BDI_RS10515, BDI_RS11960, BDI_RS00445, BDI_RS12630, BDI_RS05650, BDI_RS14120

Subsystem: Purine metabolism